Arginine and proline metabolism in Gardnerella vaginalis
Subsystem of 2702.329 (emmamglass/Gardnerella_Pangenome), a genome-scale metabolic model of Gardnerella vaginalis. It holds 16 reactions and 13 genes.
The model file names no subsystems; reactions are grouped by the subsystem or pathway that their identifiers have in BiGG, VMH, KEGG or MetaCyc, so a group may be only a fragment of its pathway.
The model names genes by KEGG entries, such as gvh:HMPREF9231_0861. These are probably homologs, not this organism's own genes.

1. HPROa, EC 1.5.1.2
   trans-4-Hydroxy-L-proline + NAD <-> 3-Hydroxy-L-1-pyrroline-5-carboxylate + NADH + 2 H+  (cytosol)
   Genes: gvh:HMPREF9231_0861

2. L-hydroxyproline dehydrogenase (NADP), EC 1.5.1.2
   NADP + trans-4-Hydroxy-L-proline <-> NADPH + 2 H+ + 3-Hydroxy-L-1-pyrroline-5-carboxylate  (cytosol)
   Genes: gvh:HMPREF9231_0861

3. 4-Guanidinobutanamide amidohydrolase, EC 3.5.1.4
   4-Guanidinobutanamide + H2O -> 4-Guanidinobutanoate + NH3  (cytosol)
   Genes: lagg:B0E33_10030 or vei:Veis_0353

4. L-erythro-4-Hydroxyglutamate:2-oxoglutarate aminotransferase, EC 2.6.1.1, 2.6.1.23
   (2S,4R)-2-amino-4-hydroxypentanedioate + 2-Oxoglutarate <-> (2R)-2-hydroxy-4-oxopentanedioate + L-Glutamate  (cytosol)
   Genes: gvh:HMPREF9231_1230

5. Amino-Acid N-Acetyltransferase, EC 2.3.1.1
   Acetyl-CoA + L-Glutamate -> N-Acetyl-L-glutamate + CoA + H+  (cytosol)
   Genes: cig:E7741_00380

6. ATP-L-glutamate 5-phosphotransferase, EC 2.7.2.11
   ATP + L-Glutamate <-> ADP + L-Glutamyl 5-phosphate  (cytosol)
   Genes: gvh:HMPREF9231_1231

7. Glutamate-5-Semialdehyde Dehydrogenase, Glyoxysome, EC 1.2.1.41
   L-Glutamyl 5-phosphate + NADPH + H+ -> L-Glutamate5-semialdehyde + NADP + Phosphate  (cytosol)
   Genes: gvh:HMPREF9231_0705

8. rxn05124, EC 1.4.3.-, 1.4.3.M3
   gamma-L-Glutamylputrescine + H2O + O2 -> gamma-glutamyl-gamma-butyraldehyde + H2O2 + NH3  (cytosol)
   Genes: bac:BamMC406_5161

9. Canavanase, EC 3.5.3.1
   H2O + L-Arginine <-> Ornithine + Urea  (cytosol)

10. Ornithine Decarboxylase, EC 4.1.1.17
   Ornithine + H+ -> Putrescine + CO2  (cytosol)
   Genes: nsh:GXM_10276

11. Acetyl-Coa:Putrescine N-Acetyltransferase, EC 2.3.1.57
   Acetyl-CoA + Putrescine -> N-Acetylputrescine + CoA + H+  (cytosol)
   Genes: frf:LO80_03075

12. L-Ornithine Ammonia-Lyase (Cyclizing; L-Proline-Forming), EC 4.3.1.12
   Ornithine -> L-Proline + NH3  (cytosol)
   Genes: car:cauri_1343

13. 1-pyrroline-5-carboxylate reductase, EC 1.5.1.2
   NADP + L-Proline <-> 1-Pyrroline-5-carboxylate + NADPH + 2 H+  (cytosol)
   Genes: gvh:HMPREF9231_0861

14. 1-pyrroline-5-carboxylate reductase, EC 1.5.1.2
   NAD + L-Proline <-> NADH + 2 H+ + 1-Pyrroline-5-carboxylate  (cytosol)
   Genes: gvh:HMPREF9231_0861

15. rxn05776, EC 3.4.11.5
   L-Proline -> H2O  (cytosol)
   Genes: rsa:RSal33209_1811

16. Proline Racemase, EC 5.1.1.4
   L-Proline -> D-Proline  (cytosol)
   Genes: hdi:HDIA_0807

Genes: cig:E7741_00380, gvh:HMPREF9231_0861, rsa:RSal33209_1811, nsh:GXM_10276, gvh:HMPREF9231_0705, car:cauri_1343, lagg:B0E33_10030, vei:Veis_0353, frf:LO80_03075, gvh:HMPREF9231_1230, bac:BamMC406_5161, gvh:HMPREF9231_1231, hdi:HDIA_0807